Purine catabolism in an organism or community that the file does not name
Subsystem of Tepidimicrobiaceae_MAG_05_testmultiplegenomes (TheMEMOLab/SalmonMicrobialGenomeAtlas_SMGA), a genome-scale metabolic model of an organism or community that the file does not name. It holds 11 reactions and 10 genes.

1. adenosine hydrolase, EC 3.2.2.1, 3.2.2.7, 3.2.2.8
   Adenosine + H2O -> Adenine + D-ribose  (cytosol)
   Genes: Tepidimicrobiaceae_MAG_05__testmultiplegenomes.RAST.CDS.1167

2. Purine-Nucleoside Phosphorylase (Deoxyadenosine), EC 2.4.2.1
   2-deoxyadenosine + phosphate <-> 2-Deoxy-D-ribose 1-phosphate + Adenine  (cytosol)
   Genes: Tepidimicrobiaceae_MAG_05__testmultiplegenomes.RAST.CDS.705 or Tepidimicrobiaceae_MAG_05__testmultiplegenomes.RAST.CDS.1161

3. Purine-Nucleoside Phosphorylase (Deoxyguanosine), EC 2.4.2.1, 2.4.2.4
   Deoxyguanosine + phosphate <-> 2-Deoxy-D-ribose 1-phosphate + Guanine  (cytosol)
   Genes: Tepidimicrobiaceae_MAG_05__testmultiplegenomes.RAST.CDS.1161 or Tepidimicrobiaceae_MAG_05__testmultiplegenomes.RAST.CDS.705

4. Purine-Nucleoside Phosphorylase (Deoxyinosine), EC 2.4.2.1, 2.4.2.4
   Deoxyinosine + phosphate <-> 2-Deoxy-D-ribose 1-phosphate + Hypoxanthine  (cytosol)
   Genes: Tepidimicrobiaceae_MAG_05__testmultiplegenomes.RAST.CDS.705 or Tepidimicrobiaceae_MAG_05__testmultiplegenomes.RAST.CDS.1161

5. Purine-Nucleoside Phosphorylase (Inosine), EC 2.4.2.1, 2.4.2.15
   Inosine + phosphate <-> Hypoxanthine + alpha-D-Ribose 1-phosphate  (cytosol)
   Genes: Tepidimicrobiaceae_MAG_05__testmultiplegenomes.RAST.CDS.1161 or Tepidimicrobiaceae_MAG_05__testmultiplegenomes.RAST.CDS.705

6. Purine-Nucleoside Phosphorylase (Guanosine), EC 2.4.2.1, 2.4.2.15
   Guanosine + phosphate <-> Guanine + alpha-D-Ribose 1-phosphate  (cytosol)
   Genes: Tepidimicrobiaceae_MAG_05__testmultiplegenomes.RAST.CDS.1161 or Tepidimicrobiaceae_MAG_05__testmultiplegenomes.RAST.CDS.705

7. Guanine Deaminase, EC 3.5.4.3
   Guanine + H2O + H+ -> Ammonium + Xanthine  (cytosol)
   Genes: Tepidimicrobiaceae_MAG_05__testmultiplegenomes.RAST.CDS.850

8. Xanthine:NAD+ Oxidoreductase
   H2O + NAD+ + Xanthine -> H+ + NADH + Urate  (cytosol)
   Genes: (Tepidimicrobiaceae_MAG_05__testmultiplegenomes.RAST.CDS.1669 or Tepidimicrobiaceae_MAG_05__testmultiplegenomes.RAST.CDS.2192) and Tepidimicrobiaceae_MAG_05__testmultiplegenomes.RAST.CDS.1670

9. allantoinase, EC 3.5.2.5
   Allantoin + H2O -> allantoate + H+  (cytosol)
   Genes: Tepidimicrobiaceae_MAG_05__testmultiplegenomes.RAST.CDS.1684

10. 5-Nucleotidase (IMP), EC 3.1.3.5, 3.1.3.99
   H2O + IMP -> Inosine + phosphate  (cytosol)
   Genes: Tepidimicrobiaceae_MAG_05__testmultiplegenomes.RAST.CDS.1966

11. Guanosine 5-Triphosphate Pyrophosphohydrolase
   GTP + H2O -> GMP + H+ + Diphosphate  (cytosol)
   Genes: Tepidimicrobiaceae_MAG_05__testmultiplegenomes.RAST.CDS.987

Genes: Tepidimicrobiaceae_MAG_05__testmultiplegenomes.RAST.CDS.1167, Tepidimicrobiaceae_MAG_05__testmultiplegenomes.RAST.CDS.1684, Tepidimicrobiaceae_MAG_05__testmultiplegenomes.RAST.CDS.850, Tepidimicrobiaceae_MAG_05__testmultiplegenomes.RAST.CDS.1966, Tepidimicrobiaceae_MAG_05__testmultiplegenomes.RAST.CDS.705, Tepidimicrobiaceae_MAG_05__testmultiplegenomes.RAST.CDS.1161, Tepidimicrobiaceae_MAG_05__testmultiplegenomes.RAST.CDS.987, Tepidimicrobiaceae_MAG_05__testmultiplegenomes.RAST.CDS.1669, Tepidimicrobiaceae_MAG_05__testmultiplegenomes.RAST.CDS.2192, Tepidimicrobiaceae_MAG_05__testmultiplegenomes.RAST.CDS.1670